Nitrotoluene degradation - Yersinia pseudotuberculosis PB1/+ (serotype 1B)
KEGG pathway ypb00633
Organism: Yersinia pseudotuberculosis PB1/+ (serotype 1B) (Prokaryotes > Bacteria > Enterobacteria > Yersinia)
Projected from a reference pathway through KEGG orthologs, so not all of it need apply to this organism.
Class: Metabolism > Xenobiotics biodegradation and metabolism

## Reactions
Trinitrotoluene => 4-Hydroxylamino-2,6-dinitrotoluene. Trinitrotoluene + 2 NADPH + 2 H+ <=> 4-Hydroxylamino-2,6-dinitrotoluene + 2 NADP+ + H2O (R08014, EC 1.-.-.-). Catalysed by N-ethylmaleimide reductase: YPTS_1286, YPTS_2366.
Trinitrotoluene => 4-Hydroxylamino-2,6-dinitrotoluene. Trinitrotoluene + 2 NADH + 2 H+ <=> 4-Hydroxylamino-2,6-dinitrotoluene + 2 NAD+ + H2O (R08017, EC 1.-.-.-). Catalysed by N-ethylmaleimide reductase: YPTS_1286, YPTS_2366.
Trinitrotoluene => 2-Hydroxylamino-4,6-dinitrotoluene. Trinitrotoluene + 2 NADH + 2 H+ <=> 2-Hydroxylamino-4,6-dinitrotoluene + 2 NAD+ + H2O (R08042, EC 1.-.-.-). Catalysed by N-ethylmaleimide reductase: YPTS_1286, YPTS_2366.
